A KEGG organism pathway
Organism: Amycolatopsis sp. DSM 110486 (Prokaryotes > Bacteria > Actinomycetota > Amycolatopsis)
Genes are placed on KEGG's reference pathway by orthology. The organism may not use every step.
Only part of this genome's gene assignments is listed here.

Reactions
Propenoyl-CoA <=> 3-Hydroxypropionyl-CoA. 3-Hydroxypropionyl-CoA <=> Propenoyl-CoA + H2O (R03045, EC 4.2.1.17). Catalysed by enoyl-CoA hydratase: K1T34_26735, K1T34_36745.
3-Oxopropanoate => Acetyl-CoA. 3-Oxopropanoate + CoA + NAD+ <=> Acetyl-CoA + CO2 + NADH + H+ (R00705, EC 1.2.1.18, 1.2.1.27). Catalysed by malonate-semialdehyde dehydrogenase (acetylating) / methylmalonate-semialdehyde dehydrogenase: K1T34_03190, K1T34_37815.
3-Oxopropanoate => Acetyl-CoA. 3-Oxopropanoate + CoA + NADP+ <=> Acetyl-CoA + CO2 + NADPH + H+ (R00706, EC 1.2.1.18). Catalysed by malonate-semialdehyde dehydrogenase (acetylating) / methylmalonate-semialdehyde dehydrogenase: K1T34_03190, K1T34_37815.
(S)-Methylmalonyl-CoA <=> (R)-Methylmalonyl-CoA. (R)-Methylmalonyl-CoA <=> (S)-Methylmalonyl-CoA (R02765, EC 5.1.99.1). Catalysed by methylmalonyl-CoA/ethylmalonyl-CoA epimerase: mce (K1T34_26595).
(Z)-But-2-ene-1,2,3-tricarboxylate <=> (2S,3R)-3-Hydroxybutane-1,2,3-tricarboxylate. (2S,3R)-3-Hydroxybutane-1,2,3-tricarboxylate <=> (Z)-But-2-ene-1,2,3-tricarboxylate + H2O (R04425, EC 4.2.1.99). Catalysed by aconitate hydratase A / 2-methylisocitrate dehydratase: K1T34_36555, acnA (K1T34_45535).
(2S,3R)-3-Hydroxybutane-1,2,3-tricarboxylate <=> Succinate. (2S,3R)-3-Hydroxybutane-1,2,3-tricarboxylate <=> Pyruvate + Succinate (R00409, EC 4.1.3.30). Catalysed by isocitrate/methylisocitrate lyase: aceA (K1T34_26890).
Propanoyl-CoA <=> Propionyladenylate. Propionyladenylate + CoA <=> AMP + Propanoyl-CoA (R00926, EC 6.2.1.1). Catalysed by acetyl-CoA synthetase: acsA (K1T34_48735).
Propionyladenylate <=> Propanoate. ATP + Propanoate <=> Diphosphate + Propionyladenylate (R01354, EC 6.2.1.1). Catalysed by acetyl-CoA synthetase: acsA.
Thiamin diphosphate + 2-Oxobutanoate => 2-(alpha-Hydroxypropyl)thiamine diphosphate. 2-Oxobutanoate + Thiamin diphosphate <=> 2-(alpha-Hydroxypropyl)thiamine diphosphate + CO2 (R10996, EC 1.2.4.4). Catalysed by 2-oxoisovalerate dehydrogenase E1 component subunit alpha: pdhA (K1T34_07325), pdhA (K1T34_16780); 2-oxoisovalerate dehydrogenase E1 component subunit beta: K1T34_07330, K1T34_16775.
2-(alpha-Hydroxypropyl)thiamine diphosphate + Enzyme N6-(lipoyl)lysine <=> Enzyme N6-(S-propyldihydrolipoyl)lysine + Thiamin diphosphate (R10997, EC 1.2.4.4). Catalysed by 2-oxoisovalerate dehydrogenase E1 component subunit alpha: pdhA; 2-oxoisovalerate dehydrogenase E1 component subunit beta: K1T34_07330, K1T34_16775.
Enzyme N6-(S-propyldihydrolipoyl)lysine => Enzyme N6-(dihydrolipoyl)lysine + Propanoyl-CoA. Propanoyl-CoA + Enzyme N6-(dihydrolipoyl)lysine <=> CoA + Enzyme N6-(S-propyldihydrolipoyl)lysine (R10998, EC 2.3.1.168). Catalysed by 2-oxoisovalerate dehydrogenase E2 component (dihydrolipoyl transacylase): K1T34_16770.
Enzyme N6-(dihydrolipoyl)lysine => Enzyme N6-(lipoyl)lysine. Enzyme N6-(dihydrolipoyl)lysine + NAD+ <=> Enzyme N6-(lipoyl)lysine + NADH + H+ (R07618, EC 1.8.1.4). Catalysed by dihydrolipoyl dehydrogenase: lpdA (K1T34_04730), lpdA (K1T34_28955).
Propanoate <=> Propanoyl-CoA. Acetyl-CoA + Propanoate <=> Acetate + Propanoyl-CoA (R00928, EC 2.8.3.1). Catalysed by propionate CoA-transferase: K1T34_49685.
beta-Alanine <=> 3-Oxopropanoate. beta-Alanine + 2-Oxoglutarate <=> 3-Oxopropanoate + L-Glutamate (R00908, EC 2.6.1.19). Catalysed by 4-aminobutyrate aminotransferase: K1T34_09690; 4-aminobutyrate aminotransferase / (S)-3-amino-2-methylpropionate transaminase / 5-aminovalerate transaminase: gabT (K1T34_24480).
Acetyl-CoA => Malonyl-CoA. ATP + Acetyl-CoA + HCO3- <=> ADP + Orthophosphate + Malonyl-CoA (R00742, EC 6.4.1.2). Catalysed by acetyl-CoA carboxylase biotin carboxyl carrier protein: K1T34_42440.
(S)-Methylmalonate semialdehyde => Propanoyl-CoA. (S)-Methylmalonate semialdehyde + CoA + NAD+ <=> Propanoyl-CoA + CO2 + NADH + H+ (R00935, EC 1.2.1.27). Catalysed by malonate-semialdehyde dehydrogenase (acetylating) / methylmalonate-semialdehyde dehydrogenase: K1T34_03190, K1T34_37815.
Succinate <=> Succinyl-CoA. ATP + Succinate + CoA <=> ADP + Orthophosphate + Succinyl-CoA (R00405, EC 6.2.1.5). Catalysed by succinyl-CoA synthetase alpha subunit: sucD (K1T34_22540), sucD (K1T34_44165); succinyl-CoA synthetase beta subunit: sucC (K1T34_22535), sucC (K1T34_44170).
(S)-Lactate <=> Lactoyl-CoA. Lactoyl-CoA + Propanoate <=> (S)-Lactate + Propanoyl-CoA (R01449, EC 2.8.3.1). Catalysed by propionate CoA-transferase: K1T34_49685.

This pathway is Propanoate metabolism - Amycolatopsis sp. DSM 110486.
KEGG pathway amyd00640
Class: Metabolism > Carbohydrate metabolism
